# Metabolic pathways - Cannabis sativa (hemp) (part 10 of 13)
KEGG pathway csav01100
Organism: Cannabis sativa (hemp) (Eukaryotes > Plants > Eudicots > Hemp family)
Genes are placed on KEGG's reference pathway by orthology. The organism may not use every step.
Only part of this genome's gene assignments is listed here.

Further reactions:
- CDP <=> CMP. CDP + H2O <=> CMP + Orthophosphate (R00514, EC 3.6.1.5). Catalysed by apyrase: 115699057; apyrase: 115721690, 115722262.
- dCTP <=> dCMP. dCTP + H2O <=> dCMP + Diphosphate (R01668, EC 3.6.1.12). Catalysed by dCTP diphosphatase: 115712043.
- UTP <=> UDP. UTP + H2O <=> UDP + Orthophosphate (R00159, EC 3.6.1.5). Catalysed by apyrase: 115699057; apyrase: 115721690, 115722262.
- dUDP <=> dUMP. ATP + dUMP <=> ADP + dUDP (R02098, EC 2.7.4.9). Catalysed by dTMP kinase: 115707173.
- dUMP <=> dCMP. dCMP + H2O <=> dUMP + Ammonia (R01663, EC 3.5.4.12). Catalysed by dCMP deaminase: 115709441.
- Cadaverine <=> 5-Aminopentanal. Cadaverine + H2O + Oxygen <=> 5-Aminopentanal + Ammonia + Hydrogen peroxide (R06740, EC 1.4.3.21). Catalysed by primary-amine oxidase: 115704512, 115709315, 115715836, 115715965.
- (S)-2,3,4,5-Tetrahydropyridine-2-carboxylate <=> L-Pipecolate. L-Pipecolate + Oxygen <=> (S)-2,3,4,5-Tetrahydropyridine-2-carboxylate + Hydrogen peroxide (R02204, EC 1.5.3.7). Catalysed by sarcosine oxidase / L-pipecolate oxidase: 115699215, 115700173.
- L-Serine <=> D-Serine (R00589, EC 5.1.1.18). Catalysed by serine racemase: 115716122, 115716123.
- L-Serine <=> 5,10-Methylenetetrahydromethanopterin. L-Serine + 5,6,7,8-Tetrahydromethanopterin <=> 5,10-Methylenetetrahydromethanopterin + Glycine + H2O (R09099, EC 2.1.2.1). Catalysed by glycine hydroxymethyltransferase: 115695931, 115697435, 115699010, 115722401, 133037337.
- Chitin <=> N-Acetyl-D-glucosamine. Chitin + H2O <=> N-Acetyl-D-glucosamine + Chitin (R01206, EC 3.2.1.14). Catalysed by chitinase: 115695573, 115696215, 115698289, 115699396, 115702084, 115702100, 115705896, 115707628, 115708023, 115708024, 115717308, 115717353, 115717525, 115717526, 115718152, 115719283, 115724705, 115724844, 115724846, 115724849, 115724850, 115725410, 115725415, 133034793; basic endochitinase B: 115702336, 115705823, 115711958, 115712382, 115712540, 115714217, 115714708, 115714867, 115715128, 133037227, 133037228.
- Chitin <=> Chitobiose. Chitin + H2O <=> Chitobiose + Chitin (R02334, EC 3.2.1.14). Catalysed by chitinase: 115695573, 115696215, 115698289, 115699396, 115702084, 115702100, 115705896, 115707628, 115708023, 115708024, 115717308, 115717353, 115717525, 115717526, 115718152, 115719283, 115724705, 115724844, 115724846, 115724849, 115724850, 115725410, 115725415, 133034793; basic endochitinase B: 115702336, 115705823, 115711958, 115712382, 115712540, 115714217, 115714708, 115714867, 115715128, 133037227, 133037228.
- Chitobiose <=> N-Acetyl-D-glucosamine. Chitobiose + H2O <=> 2 N-Acetyl-D-glucosamine (R00022, EC 3.2.1.52). Catalysed by hexosaminidase: 115695950, 115699114, 115706691, 115707986.
- Uroporphyrinogen I <=> Coproporphyrinogen I. Uroporphyrinogen I <=> Coproporphyrinogen I + 4 CO2 (R04972, EC 4.1.1.37). Catalysed by uroporphyrinogen decarboxylase: 115697867, 115706149.
- Protoporphyrin <=> Magnesium protoporphyrin. ATP + Protoporphyrin + Magnesium cation + H2O <=> ADP + Orthophosphate + Magnesium protoporphyrin + 2 H+ (R03877, EC 6.6.1.1). Catalysed by magnesium chelatase subunit H: 115709882; magnesium chelatase subunit D: 115718534; magnesium chelatase subunit I: 115697368.
- Magnesium protoporphyrin <=> Magnesium protoporphyrin monomethyl ester. S-Adenosyl-L-methionine + Magnesium protoporphyrin <=> S-Adenosyl-L-homocysteine + Magnesium protoporphyrin monomethyl ester (R04237, EC 2.1.1.11). Catalysed by magnesium-protoporphyrin O-methyltransferase: 115705677, 115706892.
- Links NADPH + Magnesium protoporphyrin monomethyl ester and NADP+ + Divinylprotochlorophyllide. Magnesium protoporphyrin monomethyl ester + 3 NADPH + 3 H+ + 3 Oxygen <=> Divinylprotochlorophyllide + 3 NADP+ + 5 H2O (R10068, EC 1.14.13.81). Catalysed by magnesium-protoporphyrin IX monomethyl ester (oxidative) cyclase: 115724169.
- Protochlorophyllide <=> Chlorophyllide. Chlorophyllide + NADP+ <=> Protochlorophyllide + NADPH + H+ (R03845, EC 1.3.1.33). Catalysed by protochlorophyllide reductase: 115706229.
- Chlorophyllide <=> Chlorophyll a. Chlorophyll a + H2O <=> Chlorophyllide + Phytol (R05618, EC 3.1.1.14). Catalysed by chlorophyllase: 115721858, 115724631.
- Chlorophyllide <=> Chlorophyll a. Chlorophyllide + Phytyl diphosphate <=> Chlorophyll a + Diphosphate (R06284, EC 2.5.1.62). Catalysed by chlorophyll/bacteriochlorophyll a synthase: 115697046.
- Chlorophyllide <=> 7(1)-Hydroxychlorophyllide a. Chlorophyllide + Oxygen + NADPH + H+ <=> 7(1)-Hydroxychlorophyllide a + H2O + NADP+ (R08203, EC 1.14.13.122). Catalysed by chlorophyllide a oxygenase: 133032633.
- 7(1)-Hydroxychlorophyllide a <=> Chlorophyllide b. 7(1)-Hydroxychlorophyllide a + Oxygen + NADPH + H+ <=> Chlorophyllide b + 2 H2O + NADP+ (R08204, EC 1.14.13.122). Catalysed by chlorophyllide a oxygenase: 133032633.
- 7(1)-Hydroxychlorophyllide a <=> Chlorophyllide b. 7(1)-Hydroxychlorophyllide a + NAD+ <=> Chlorophyllide b + NADH + H+ (R08914, EC 1.1.1.294). Catalysed by chlorophyll(ide) b reductase: 115705686, 115705760.
- 7(1)-Hydroxychlorophyllide a <=> Chlorophyllide b. 7(1)-Hydroxychlorophyllide a + NADP+ <=> Chlorophyllide b + NADPH + H+ (R08915, EC 1.1.1.294). Catalysed by chlorophyll(ide) b reductase: 115705686, 115705760.
- Divinylprotochlorophyllide <=> Protochlorophyllide. Divinylprotochlorophyllide + NADPH + H+ <=> Protochlorophyllide + NADP+ (R06896, EC 1.3.1.75). Catalysed by divinyl chlorophyllide a 8-vinyl-reductase: 115722333.
- Heme <=> Heme O. Heme + H2O + trans,trans-Farnesyl diphosphate <=> Heme O + Diphosphate (R07411, EC 2.5.1.141). Catalysed by heme o synthase: 115719517.
- Heme O <=> Heme A. Heme O + H2O + 2 Acceptor <=> Heme A + 2 Reduced acceptor (R07412, EC 1.17.99.9). Catalysed by heme a synthase: 115695714.
- Heme <=> Biliverdin. Heme + 6 Reduced ferredoxin + 3 Oxygen + 6 H+ <=> Biliverdin + Fe2+ + CO + 6 Oxidized ferredoxin + 3 H2O (R11579, EC 1.14.15.20). Catalysed by heme oxygenase (biliverdin-producing, ferredoxin): 115725449.
- L-Proline <=> Hydroxyproline. L-Proline + 2-Oxoglutarate + Oxygen <=> Hydroxyproline + Succinate + CO2 (R01252, EC 1.14.11.2). Catalysed by prolyl 4-hydroxylase: 115699600, 115703054, 115712751, 115714987, 115716384, 115722782, 115722919, 115723360.
- Hydroxyproline <=> L-1-Pyrroline-3-hydroxy-5-carboxylate. Hydroxyproline + NAD+ <=> L-1-Pyrroline-3-hydroxy-5-carboxylate + NADH + H+ (R03291, EC 1.5.1.2). Catalysed by pyrroline-5-carboxylate reductase: 115701114.
- Hydroxyproline <=> L-1-Pyrroline-3-hydroxy-5-carboxylate. Hydroxyproline + NADP+ <=> L-1-Pyrroline-3-hydroxy-5-carboxylate + NADPH + H+ (R03293, EC 1.5.1.2). Catalysed by pyrroline-5-carboxylate reductase: 115701114.
- alpha-D-Ribose 1-phosphate <=> D-Ribose 5-phosphate (R01057, EC 5.4.2.2). Catalysed by phosphoglucomutase: 115712769, 133037828.
- UMP <=> UTP. UTP + H2O <=> UMP + Diphosphate (R00662, EC 3.6.1.9). Catalysed by ectonucleotide pyrophosphatase/phosphodiesterase family member 1/3: 115706812, 115706840.
- UMP <=> Uridine. UMP + H2O <=> Uridine + Orthophosphate (R00963, EC 3.1.3.5). Catalysed by 5'/3'-nucleotidase: 115706996, 115722032, 115723085.
- UMP <=> Uracil. UMP + Diphosphate <=> Uracil + 5-Phospho-alpha-D-ribose 1-diphosphate (R00966, EC 2.4.2.9). Catalysed by uracil phosphoribosyltransferase: 115696859, 115698078.
- UMP <=> Uridine. UTP + Uridine <=> UDP + UMP (R00967). Catalysed by uridine kinase: 115694675, 115699510, 115699666, 115709792.
- UMP <=> Uridine. GTP + Uridine <=> GDP + UMP (R00968, EC 2.7.1.48). Catalysed by uridine kinase: 115694675, 115699510, 115699666, 115709792.
- UMP <=> Uridine. ITP + Uridine <=> IDP + UMP (R00970). Catalysed by uridine kinase: 115694675, 115699510, 115699666, 115709792.
- UMP <=> Uridine. dGTP + Uridine <=> dGDP + UMP (R01880). Catalysed by uridine kinase: 115694675, 115699510, 115699666, 115709792.
- UMP <=> Uridine. dTTP + Uridine <=> dTDP + UMP (R02097). Catalysed by uridine kinase: 115694675, 115699510, 115699666, 115709792.
- UMP <=> Uridine. dCTP + Uridine <=> dCDP + UMP (R02327). Catalysed by uridine kinase: 115694675, 115699510, 115699666, 115709792.
- UMP <=> Uridine. dUTP + Uridine <=> dUDP + UMP (R02332). Catalysed by uridine kinase: 115694675, 115699510, 115699666, 115709792.
- Riboflavin <=> FMN. FMN + H2O <=> Riboflavin + Orthophosphate (R00548, EC 3.1.3.102, 3.1.3.2). Catalysed by tartrate-resistant acid phosphatase type 5: 115709102, 115711534, 115723222, 115723241, 115723670; FMN hydrolase / 5-amino-6-(5-phospho-D-ribitylamino)uracil phosphatase: 115718413, 133029070; riboflavin kinase / FMN hydrolase: 115701504.
- FAD <=> FMN. FAD + H2O <=> AMP + FMN (R00160, EC 3.6.1.18, 3.6.1.9). Catalysed by ectonucleotide pyrophosphatase/phosphodiesterase family member 1/3: 115706812, 115706840; ADP-ribose/FAD diphosphatase: 115701105.
- Thiamin diphosphate <=> Thiamin monophosphate. Thiamin diphosphate + H2O <=> Thiamin monophosphate + Orthophosphate (R00615, EC 3.6.1.15, 3.6.1.-). Catalysed by nucleoside-triphosphatase: 115696636, 115702609, 133034699; ribosome biogenesis GTPase / thiamine phosphate phosphatase: 115714310.
- Thiamin diphosphate <=> Thiamin triphosphate. Thiamin diphosphate + ADP <=> Thiamin triphosphate + AMP (R11319, EC 2.7.4.3). Catalysed by adenylate kinase: 115700487, 115702325, 115709638, 115710217, 115712577, 115725156.
- 1-Phosphatidyl-D-myo-inositol <=> Inositol 1-phosphate. 1-Phosphatidyl-D-myo-inositol + H2O <=> Inositol 1-phosphate + 1,2-Diacyl-sn-glycerol (R03332, EC 3.1.4.11, 3.1.4.3). Catalysed by phospholipase C: 115709713, 115719187, 115719453; phosphatidylinositol phospholipase C, delta: 115696899, 115706257, 115718479, 115719659.
- Inositol 1-phosphate <=> myo-Inositol. Inositol 1-phosphate + H2O <=> myo-Inositol + Orthophosphate (R01185, EC 3.1.3.25). Catalysed by myo-inositol-1(or 4)-monophosphatase: 115697640; inositol-phosphate phosphatase / L-galactose 1-phosphate phosphatase: 115707333; inositol-phosphate phosphatase / L-galactose 1-phosphate phosphatase / histidinol-phosphatase: 115695844.
- myo-Inositol + CDP-diacylglycerol <=> 1-Phosphatidyl-D-myo-inositol. CDP-diacylglycerol + myo-Inositol <=> CMP + 1-Phosphatidyl-D-myo-inositol (R01802, EC 2.7.8.11). Catalysed by CDP-diacylglycerol--inositol 3-phosphatidyltransferase: 115707523, 115708996.
- 1-Phosphatidyl-D-myo-inositol <=> 1-Phosphatidyl-1D-myo-inositol 3-phosphate. ATP + 1-Phosphatidyl-D-myo-inositol <=> ADP + 1-Phosphatidyl-1D-myo-inositol 3-phosphate (R03362, EC 2.7.1.137). Catalysed by phosphatidylinositol 3-kinase: 115713047.
- 1-Phosphatidyl-D-myo-inositol <=> 1-Phosphatidyl-1D-myo-inositol 3-phosphate. 1-Phosphatidyl-1D-myo-inositol 3-phosphate + H2O <=> 1-Phosphatidyl-D-myo-inositol + Orthophosphate (R03363, EC 3.1.3.67). Catalysed by phosphatidylinositol-3,4,5-trisphosphate 3-phosphatase and dual-specificity protein phosphatase PTEN: 115701316, 115702729, 115702971.
- 1-Phosphatidyl-D-myo-inositol <=> 1-Phosphatidyl-1D-myo-inositol 4-phosphate. 1-Phosphatidyl-1D-myo-inositol 4-phosphate + H2O <=> 1-Phosphatidyl-D-myo-inositol + Orthophosphate (R11680, EC 3.1.3.-). Catalysed by phosphatidylinositol 4-phosphatase: 115697357, 115702611.
- (GlcN)1 (Ino(acyl)-P)1 (Man)4 (EtN)1 (P)1 <=> (GlcN)1 (Ino(acyl)-P)1 (Man)4 (EtN)2 (P)2. Phosphatidylethanolamine + G00140 <=> 1,2-Diacyl-sn-glycerol + G00141 (R05923, EC 2.7.-.-). Catalysed by GPI ethanolamine phosphate transferase 2/3 subunit F: 115696880; GPI ethanolamine phosphate transferase 3 subunit O: 115725084.
- (GlcN)1 (Ino(acyl)-P)1 (Man)4 (EtN)2 (P)2 <=> (GlcN)1 (Ino(acyl)-P)1 (Man)4 (EtN)3 (P)3. Phosphatidylethanolamine + G00141 <=> 1,2-Diacyl-sn-glycerol + G00151 (R05924, EC 2.7.-.-). Catalysed by GPI ethanolamine phosphate transferase 2/3 subunit F: 115696880; ethanolamine phosphate transferase 2 subunit G: 115714585, 133037322.
- Menaquinone <=> Menaquinol. Menaquinone + H+ + NADH <=> Menaquinol + NAD+ (R02964, EC 1.6.5.2). Catalysed by NAD(P)H dehydrogenase (quinone): 115707421, 115714450, 115718897.
- 2-Polyprenyl-6-methoxyphenol <=> 2-Polyprenyl-6-methoxy-1,4-benzoquinone. 2-Polyprenyl-6-methoxyphenol + Oxygen <=> 2-Polyprenyl-6-methoxy-1,4-benzoquinone + H2O (R08773, EC 1.14.13.-). Catalysed by 4-hydroxy-3-polyprenylbenzoate 5-hydroxylase / 2-methoxy-6-polyprenylphenol 4-hydroxylase: 115716151.
- 2-Polyprenyl-6-methoxy-1,4-benzoquinone <=> 2-Polyprenyl-3-methyl-6-methoxy-1,4-benzoquinone. 2-Polyprenyl-6-methoxy-1,4-benzoquinone + S-Adenosyl-L-methionine <=> 2-Polyprenyl-3-methyl-6-methoxy-1,4-benzoquinone + S-Adenosyl-L-homocysteine (R08774). Catalysed by 2-methoxy-6-polyprenyl-1,4-benzoquinol methylase: 115695845.
- L-Homocysteine <=> L-Methionine. S-Methyl-L-methionine + L-Homocysteine <=> 2 L-Methionine (R11063, EC 2.1.1.10). Catalysed by homocysteine S-methyltransferase: 115703995, 115712805, 115723464.
- Undecaprenyl-diphospho-N-acetylmuramoyl-L-alanyl-D-glutamyl-meso-2,6-diaminopimeloyl-D-alanyl-D-alanine <=> Undecaprenyl-diphospho-N-acetylmuramoyl-(N-acetylglucosamine)-L-alanyl-D-glutamyl-meso-2,6-diaminopimeloyl-D-alanyl-D-alanine. Undecaprenyl-diphospho-N-acetylmuramoyl-L-alanyl-D-glutamyl-meso-2,6-diaminopimeloyl-D-alanyl-D-alanine + UDP-N-acetyl-alpha-D-glucosamine <=> Undecaprenyl-diphospho-N-acetylmuramoyl-(N-acetylglucosamine)-L-alanyl-D-glutamyl-meso-2,6-diaminopimeloyl-D-alanyl-D-alanine + UDP (R05032, EC 2.4.1.227). Catalysed by UDP-N-acetylglucosamine--N-acetylmuramyl-(pentapeptide) pyrophosphoryl-undecaprenol N-acetylglucosamine transferase: 115711239.
- UDP-glucose <=> D-Glucose 1-phosphate. UDP-glucose + H2O <=> UMP + D-Glucose 1-phosphate (R00287, EC 3.6.1.9). Catalysed by ectonucleotide pyrophosphatase/phosphodiesterase family member 1/3: 115706812, 115706840.
- Sucrose <=> D-Glucose + D-Fructose. Sucrose + H2O <=> D-Fructose + D-Glucose (R00801, EC 3.2.1.26). Catalysed by beta-fructofuranosidase: 115699486, 115699684, 115705586, 115706860, 115707467, 115716254, 115725284.
- alpha,alpha-Trehalose <=> D-Glucose. alpha,alpha-Trehalose + H2O <=> 2 D-Glucose (R00010, EC 3.2.1.28). Catalysed by alpha,alpha-trehalase: 115715618, 115715704.
- UDP-glucose <=> Sucrose. UDP-glucose + D-Fructose <=> UDP + Sucrose (R00806, EC 2.4.1.13). Catalysed by sucrose synthase: 115705483, 115714498, 115721870, 115722614, 133032653.
- UDP-glucose <=> alpha,alpha'-Trehalose 6-phosphate. UDP-glucose + alpha-D-Glucose 6-phosphate <=> UDP + alpha,alpha'-Trehalose 6-phosphate (R02737, EC 2.4.1.15). Catalysed by trehalose 6-phosphate synthase/phosphatase: 115697537, 115701042, 115706813, 115709630, 115712065, 115715194, 115716046, 115721806, 115723273, 115724944, 133038726.
- alpha,alpha'-Trehalose 6-phosphate <=> alpha,alpha-Trehalose. alpha,alpha'-Trehalose 6-phosphate + H2O <=> alpha,alpha-Trehalose + Orthophosphate (R02778, EC 3.1.3.12). Catalysed by trehalose 6-phosphate phosphatase: 115698132, 115705528, 115705821, 115714699, 115715987, 115717098; trehalose 6-phosphate synthase/phosphatase: 115697537, 115701042, 115706813, 115709630, 115712065, 115715194, 115716046, 115721806, 115723273, 115724944, 133038726.
- Cellobiose <=> D-Glucose. Cellobiose + H2O <=> 2 D-Glucose (R00306, EC 3.2.1.21). Catalysed by beta-glucosidase: 115695748, 115698602, 115700010, 115700520, 115711164, 115712023, 115719620, 115722214; beta-glucosidase: 115705739, 115719163, 115719293, 115719357; beta-glucosidase: 115704625, 115706265, 115707797, 115709901, 115709902, 115709903.
- Cellulose <=> Cellodextrin. Cellulose + H2O <=> Cellulose + Cellodextrin (R11307, EC 3.2.1.4). Catalysed by endoglucanase: 115694781, 115702444, 115704646, 115705910, 115707992, 115712466, 115714011, 115714118, 115716085, 115716086, 115717120, 115723042, 133032654.
- Cellodextrin <=> Cellobiose. Cellodextrin + (n-2) H2O <=> (n-2) D-Glucose + Cellobiose (R02887, EC 3.2.1.21). Catalysed by beta-glucosidase: 115695748, 115698602, 115700010, 115700520, 115711164, 115712023, 115719620, 115722214; beta-glucosidase: 115705739, 115719163, 115719293, 115719357; beta-glucosidase: 115704625, 115706265, 115707797, 115709901, 115709902, 115709903.
- Cellodextrin <=> Cellobiose (R11308, EC 3.2.1.4). Catalysed by endoglucanase: 115694781, 115702444, 115704646, 115705910, 115707992, 115712466, 115714011, 115714118, 115716085, 115716086, 115717120, 115723042, 133032654.
- 1,3-beta-D-Glucan <=> D-Glucose. 1,3-beta-D-Glucan + H2O <=> D-Glucose + 1,3-beta-D-Glucan (R00308, EC 3.2.1.39). Catalysed by glucan endo-1,3-beta-glucosidase 1/2/3: 115702065, 115707748, 115714186; glucan endo-1,3-beta-glucosidase 4: 115725595; glucan endo-1,3-beta-glucosidase 5/6: 115697403, 115713942.
- beta-D-Glucoside <=> D-Glucose. beta-D-Glucoside + H2O <=> D-Glucose + ROH (R03527, EC 3.2.1.21). Catalysed by beta-glucosidase: 115695748, 115698602, 115700010, 115700520, 115711164, 115712023, 115719620, 115722214; beta-glucosidase: 115705739, 115719163, 115719293, 115719357; beta-glucosidase: 115704625, 115706265, 115707797, 115709901, 115709902, 115709903.
- UDP-glucuronate <=> UDP-apiose. UDP-glucuronate <=> UDP-apiose + CO2 (R01386). Catalysed by UDP-apiose/xylose synthase: 115698732.
- D-Glucuronolactone <=> D-Glucarate. D-Glucuronolactone + NAD+ + 2 H2O <=> D-Glucarate + NADH + H+ (R02957, EC 1.2.1.3). Catalysed by aldehyde dehydrogenase (NAD+): 115695191, 115707863, 115709636, 115712756, 115714851, 115715183, 115721408; aldehyde dehydrogenase family 7 member A1: 115706478.
- O-Succinyl-L-homoserine <=> 2-Oxobutanoate. O-Succinyl-L-homoserine + H2O <=> 2-Oxobutanoate + Succinate + Ammonia (R00999, EC 2.5.1.48). Catalysed by cystathionine gamma-synthase: 115698867.
- O-Succinyl-L-homoserine <=> L-Homocysteine. O-Succinyl-L-homoserine + Hydrogen sulfide <=> L-Homocysteine + Succinate (R01288, EC 2.5.1.48). Catalysed by cystathionine gamma-synthase: 115698867.
- (GlcNAc)3 (LFuc)1 (Man)3 (Asn)1 <=> (GlcNAc)3 (LFuc)2 (Man)3. GDP-L-fucose + G10770 <=> GDP + G05477 (R11318, EC 2.4.1.214). Catalysed by glycoprotein 3-alpha-L-fucosyltransferase: 115702932.
- (GlcNAc)4 (Man)3 (Xyl)1 (Asn)1 <=> (GlcNAc)4 (LFuc)1 (Man)3 (Xyl)1 (Asn)1. GDP-L-fucose + G00179 <=> GDP + G13056 (R09318, EC 2.4.1.214). Catalysed by glycoprotein 3-alpha-L-fucosyltransferase: 115702932.
- Indole-3-acetaldehyde <=> Indole-3-acetate. Indole-3-acetaldehyde + NAD+ + H2O <=> Indole-3-acetate + NADH + H+ (R02678, EC 1.2.1.3). Catalysed by aldehyde dehydrogenase (NAD+): 115695191, 115707863, 115709636, 115712756, 115714851, 115715183, 115721408; aldehyde dehydrogenase family 7 member A1: 115706478.
- Indolepyruvate <=> Indole-3-acetate. Indolepyruvate + NADPH + H+ + Oxygen <=> Indole-3-acetate + NADP+ + H2O + CO2 (R10181, EC 1.14.13.168). Catalysed by indole-3-pyruvate monooxygenase: 115702268, 115702302, 115704335, 115704920, 115712372, 115713363, 115719231, 115722661.
- (Indol-3-yl)acetamide <=> Indole-3-acetate. (Indol-3-yl)acetamide + H2O <=> Indole-3-acetate + Ammonia (R03096, EC 3.5.1.4). Catalysed by amidase: 115704461, 115704473, 115704477, 115704481, 115719677, 133028928, 133031741.
- Indolylmethylthiohydroximate <=> Indolylmethyl-desulfoglucosinolate. Indolylmethylthiohydroximate + UDP-glucose <=> Indolylmethyl-desulfoglucosinolate + UDP (R08164, EC 2.4.1.195). Catalysed by N-hydroxythioamide S-beta-glucosyltransferase: 115709637, 115712063.
- L-Tryptophan <=> Indolepyruvate. L-Tryptophan + Pyruvate <=> Indolepyruvate + L-Alanine (R10180, EC 2.6.1.99). Catalysed by L-tryptophan---pyruvate aminotransferase: 115711631, 115714732.
- 3,4-Dihydroxy-L-phenylalanine <=> L-Tyrosine. Oxygen + 2 L-Tyrosine <=> 2 3,4-Dihydroxy-L-phenylalanine (R00031, EC 1.10.3.1). Catalysed by polyphenol oxidase: 115703581, 115704969, 115707591, 115723492, 133029066, 133033538, 133039954.
- 3,4-Dihydroxy-L-phenylalanine <=> Dopaquinone. Oxygen + 2 3,4-Dihydroxy-L-phenylalanine <=> 2 Dopaquinone + 2 H2O (R00045, EC 1.10.3.1). Catalysed by polyphenol oxidase: 115703581, 115704969, 115707591, 115723492, 133029066, 133033538, 133039954.
- 3-Hydroxyanthranilate <=> Cinnavalininate. 2 3-Hydroxyanthranilate + 4 Oxygen <=> Cinnavalininate + 2 Superoxide + 2 Hydrogen peroxide + 2 H+ (R02670, EC 1.11.1.6). Catalysed by catalase: 115709755, 115713783, 115713788.
- Nicotinate D-ribonucleotide <=> Nicotinate. Nicotinate D-ribonucleotide + Diphosphate + ADP + Orthophosphate <=> Nicotinate + 5-Phospho-alpha-D-ribose 1-diphosphate + ATP + H2O + H+ (R01724, EC 6.3.4.21). Catalysed by nicotinate phosphoribosyltransferase: 115714176.
- Nicotinate D-ribonucleotide <=> Deamino-NAD+. Deamino-NAD+ + H2O <=> AMP + Nicotinate D-ribonucleotide (R03004, EC 3.6.1.22, 3.6.1.9). Catalysed by ectonucleotide pyrophosphatase/phosphodiesterase family member 1/3: 115706812, 115706840; NAD+ diphosphatase: 115724953.
- Nicotinate D-ribonucleotide <=> Nicotinate D-ribonucleoside. Nicotinate D-ribonucleotide + H2O <=> Nicotinate D-ribonucleoside + Orthophosphate (R03346, EC 3.1.3.5, 3.1.3.-). Catalysed by 5'/3'-nucleotidase: 115706996, 115722032, 115723085; pyrimidine and pyridine-specific 5'-nucleotidase: 115715006, 133031716.
- Nicotinate D-ribonucleoside <=> Nicotinate. Nicotinate D-ribonucleoside + H2O <=> Nicotinate + D-Ribose (R10046, EC 3.2.2.3). Catalysed by uridine nucleosidase: 115708071, 115709769.
- NAD+ <=> NADP+. ATP + NAD+ <=> ADP + NADP+ (R00104, EC 2.7.1.23). Catalysed by NAD+ kinase: 115699417, 115703862, 115718834, 115719648.
- NAD+ <=> Nicotinamide. NAD+ + Histone N6-acetyl-L-lysine + H2O <=> Nicotinamide + Histone-L-lysine + O-Acetyl-ADP-ribose + H+ (R10633, EC 2.3.1.286). Catalysed by NAD-dependent protein deacetylase/lipoamidase sirtuin 4: 115714802; NAD-dependent protein deacetylase sirtuin 6: 115695686.
- NAD+ <=> Nicotinamide. NAD+ + Protein N6-acetyl-L-lysine + H2O <=> Nicotinamide + Protein lysine + O-Acetyl-ADP-ribose + H+ (R10634, EC 2.3.1.286). Catalysed by NAD-dependent protein deacetylase/lipoamidase sirtuin 4: 115714802; NAD-dependent protein deacetylase sirtuin 6: 115695686.
- dGDP <=> dGTP. dGTP + Pyruvate <=> dGDP + Phosphoenolpyruvate (R01858, EC 2.7.1.40). Catalysed by pyruvate kinase: 115706460, 115709324, 115715934, 115716023, 115716190, 115721749, 115722084, 115723758, 115725037, 133033198.
- dGDP <=> dGMP. ATP + dGMP <=> ADP + dGDP (R02090, EC 2.7.4.8). Catalysed by guanylate kinase: 115709677, 115722830.
- dCDP <=> dCMP. ATP + dCMP <=> ADP + dCDP (R01665, EC 2.7.4.14). Catalysed by UMP-CMP kinase: 115710877.
- dCDP <=> dCMP. dCDP + H2O <=> dCMP + Orthophosphate (R01667, EC 3.6.1.12). Catalysed by dCTP diphosphatase: 115712043.
- Links Enzyme N6-(lipoyl)lysine + 4-Methyl-2-oxopentanoate and [Dihydrolipoyllysine-residue (2-methylpropanoyl)transferase] S-(3-methylbutanoyl)dihydrolipoyllysine. 4-Methyl-2-oxopentanoate + Enzyme N6-(lipoyl)lysine <=> [Dihydrolipoyllysine-residue (2-methylpropanoyl)transferase] S-(3-methylbutanoyl)dihydrolipoyllysine + CO2 (R01702, EC 1.2.4.4). Catalysed by 2-oxoisovalerate dehydrogenase E1 component subunit beta: 115725600.
- (22S)-22-Hydroxycampest-4-en-3-one <=> Campest-4-en-3-one. Campest-4-en-3-one + Oxygen + [Reduced NADPH---hemoprotein reductase] <=> (22S)-22-Hydroxycampest-4-en-3-one + [Oxidized NADPH---hemoprotein reductase] + H2O (R07452, EC 1.14.14.178). Catalysed by steroid 22S-hydroxylase: 115714415; steroid 22S-hydroxylase: 115699387, 115700900.
- 22alpha-Hydroxy-5alpha-campestan-3-one <=> 5alpha-Campestan-3-one. 5alpha-Campestan-3-one + Oxygen + [Reduced NADPH---hemoprotein reductase] <=> 22alpha-Hydroxy-5alpha-campestan-3-one + [Oxidized NADPH---hemoprotein reductase] + H2O (R07453, EC 1.14.14.178). Catalysed by steroid 22S-hydroxylase: 115714415; steroid 22S-hydroxylase: 115699387, 115700900.
- 5alpha-Campestan-3-one <=> Campest-4-en-3-one. Campest-4-en-3-one + NADPH + H+ <=> 5alpha-Campestan-3-one + NADP+ (R07429, EC 1.3.1.22). Catalysed by steroid 5-alpha-reductase: 115698233.
- 6-Deoxoteasterone <=> 6-Deoxocathasterone. 6-Deoxocathasterone + Oxygen <=> 6-Deoxoteasterone + H2O (R07448, EC 1.14.-.-). Catalysed by 3-epi-6-deoxocathasterone 23-monooxygenase: 115714852; 3-epi-6-deoxocathasterone 23-monooxygenase: 115707571.
- 3-Dehydro-6-deoxoteasterone <=> 6-Deoxoteasterone. 6-Deoxoteasterone + [Reduced NADPH---hemoprotein reductase] + Oxygen <=> 3-Dehydro-6-deoxoteasterone + [Oxidized NADPH---hemoprotein reductase] + 2 H2O (R12965, EC 1.14.19.79). Catalysed by 3beta,22alpha-dihydroxysteroid 3-dehydrogenase: 115705581.
- 1,4-beta-D-Mannan <=> D-Mannose. 1,4-beta-D-Mannan + (n-1) H2O <=> n D-Mannose (R01332, EC 3.2.1.78). Catalysed by mannan endo-1,4-beta-mannosidase: 115701059, 115706578, 115707369, 115714108.
- GDP-mannose <=> GDP-L-gulose (R07672, EC 5.1.3.18). Catalysed by GDP-D-mannose 3', 5'-epimerase: 115719031, 115724084.
- GDP-L-gulose <=> GDP-L-galactose (R07673, EC 5.1.3.-). Catalysed by GDP-D-mannose 3', 5'-epimerase: 115719031, 115724084.
- Ascorbate <=> Dehydroascorbate. Oxygen + 2 Ascorbate <=> 2 Dehydroascorbate + 2 H2O (R00068, EC 1.10.3.3). Catalysed by L-ascorbate oxidase: 115697018, 115697816, 115719238, 115719239, 133032943, 133032945.
- Ascorbate <=> Monodehydroascorbate. NAD+ + 2 Ascorbate <=> NADH + 2 Monodehydroascorbate + H+ (R00095, EC 1.6.5.4). Catalysed by monodehydroascorbate reductase (NADH): 115699645, 115709328, 115716638, 115724575.
- Ascorbate <=> Dehydroascorbate. Ascorbate + Hydrogen peroxide <=> Dehydroascorbate + 2 H2O (R00644, EC 1.11.1.11). Catalysed by L-ascorbate peroxidase: 115696324, 115702667, 115702668, 115704704, 115706904, 115707840, 115709468, 115711955, 115719381, 133030193, 133033256, 133039595.
- Ascorbate <=> Dehydroascorbate. Dehydroascorbate + 2 Glutathione <=> Glutathione disulfide + Ascorbate (R01108, EC 1.8.5.1). Catalysed by glutathione dehydrogenase/transferase: 115698725, 115702075, 115702896, 115705678, 115707810.
- Ascorbate <=> Monodehydroascorbate. 2 Ascorbate + Hydrogen peroxide <=> 2 Monodehydroascorbate + 2 H2O (R09540, EC 1.11.1.11). Catalysed by L-ascorbate peroxidase: 115696324, 115702667, 115702668, 115704704, 115706904, 115707840, 115709468, 115711955, 115719381, 133030193, 133033256, 133039595.
- Formate <=> CO2. Formate + NAD+ <=> H+ + CO2 + NADH (R00519, EC 1.17.1.9). Catalysed by formate dehydrogenase: 115698580.
- Oxalate <=> Oxalyl-CoA. ATP + Oxalate + CoA <=> AMP + Diphosphate + Oxalyl-CoA (R01558, EC 6.2.1.8). Catalysed by oxalate---CoA ligase: 115716006.
- 4-Guanidinobutanamide <=> 4-Guanidinobutanoate. 4-Guanidinobutanamide + H2O <=> 4-Guanidinobutanoate + Ammonia (R03180, EC 3.5.1.4). Catalysed by amidase: 115704461, 115704473, 115704477, 115704481, 115719677, 133028928, 133031741.
- Indole <=> L-Tryptophan. L-Serine + Indole <=> L-Tryptophan + H2O (R00674, EC 4.2.1.20). Catalysed by tryptophan synthase alpha chain: 115715024; tryptophan synthase beta chain: 115707802, 115708000; tryptophan synthase beta chain: 115700580.
- Pyridoxal phosphate <=> Pyridoxamine phosphate. Pyridoxamine phosphate + H2O + Oxygen <=> Pyridoxal phosphate + Ammonia + Hydrogen peroxide (R00277, EC 1.4.3.5). Catalysed by pyridoxamine 5'-phosphate oxidase: 115706190.
- Pyridoxamine phosphate <=> Pyridoxamine. ATP + Pyridoxamine <=> ADP + Pyridoxamine phosphate (R02493, EC 2.7.1.35). Catalysed by pyridoxine kinase: 115722316.
- Pyridoxamine phosphate <=> Pyridoxamine. Pyridoxamine + Orthophosphate <=> Pyridoxamine phosphate + H2O (R02494, EC 3.1.3.74). Catalysed by pyridoxal phosphate phosphatase PHOSPHO2: 115695127, 115704928, 115704930, 115704970, 115706703.
- D-Gluconic acid <=> 6-Phospho-D-gluconate. ATP + D-Gluconic acid <=> ADP + 6-Phospho-D-gluconate (R01737, EC 2.7.1.12). Catalysed by gluconokinase: 115716615.
- O-Phospho-L-serine <=> L-Cysteine. O-Phospho-L-serine + Hydrogen sulfide <=> L-Cysteine + Orthophosphate (R07274, EC 2.5.1.47). Catalysed by cysteine synthase: 115695912, 115708041, 115719033, 115719520, 115719688, 115719689, 115721064, 115721776, 133034892, 133034893, 133034925.
- N-Formyl-4-amino-5-aminomethyl-2-methylpyrimidine <=> 4-Amino-5-aminomethyl-2-methylpyrimidine. N-Formyl-4-amino-5-aminomethyl-2-methylpyrimidine + H2O <=> 4-Amino-5-aminomethyl-2-methylpyrimidine + Formate (R11313, EC 3.5.1.-). Catalysed by formylaminopyrimidine deformylase / aminopyrimidine aminohydrolase: 115721934.
- 4-Amino-5-aminomethyl-2-methylpyrimidine <=> 4-Amino-5-hydroxymethyl-2-methylpyrimidine. 4-Amino-5-aminomethyl-2-methylpyrimidine + H2O <=> 4-Amino-5-hydroxymethyl-2-methylpyrimidine + Ammonia (R09993, EC 3.5.99.-). Catalysed by formylaminopyrimidine deformylase / aminopyrimidine aminohydrolase: 115721934; thiamine phosphate phosphatase / amino-HMP aminohydrolase: 115719311.
- Androstenedione <=> 5alpha-Androstane-3,17-dione. 5alpha-Androstane-3,17-dione + NADP+ <=> Androstenedione + NADPH + H+ (R10242, EC 1.3.1.22). Catalysed by 3-oxo-5-alpha-steroid 4-dehydrogenase 3 / polyprenol reductase: 115725532.
- Estrone <=> Estradiol-17beta. Estradiol-17beta + NAD+ <=> Estrone + NADH + H+ (R02352, EC 1.1.1.62). Catalysed by 17beta-estradiol 17-dehydrogenase / very-long-chain 3-oxoacyl-CoA reductase: 115713927, 115714164, 115714165, 115715325.
